A KEGG organism pathway
Organism: Sphingomonas sp. NIC1 (Prokaryotes > Bacteria > Alphaproteobacteria > Sphingomonas)
Projected from a reference pathway through KEGG orthologs, so not all of it need apply to this organism.

[Reaction sequence 1]
(1) Pimeloyl-[acyl-carrier protein] => 8-Amino-7-oxononanoate. Pimeloyl-[acyl-carrier protein] + L-Alanine <=> 8-Amino-7-oxononanoate + Acyl-carrier protein + CO2 (R10124, EC 2.3.1.47). Catalysed by 8-amino-7-oxononanoate synthase: A7E77_05015.
(2) New starting compound: Pimeloyl-CoA => 8-Amino-7-oxononanoate. Pimeloyl-CoA + L-Alanine <=> 8-Amino-7-oxononanoate + CoA + CO2 (R03210, EC 2.3.1.47). Catalysed by 8-amino-7-oxononanoate synthase: A7E77_05015.
(3) 8-Amino-7-oxononanoate => 7,8-Diaminononanoate. S-Adenosyl-L-methionine + 8-Amino-7-oxononanoate <=> S-Adenosyl-4-methylthio-2-oxobutanoate + 7,8-Diaminononanoate (R03231, EC 2.6.1.62). Catalysed by adenosylmethionine---8-amino-7-oxononanoate aminotransferase: A7E77_05025.
(4) 7,8-Diaminononanoate => Dethiobiotin. ATP + 7,8-Diaminononanoate + CO2 <=> ADP + Orthophosphate + Dethiobiotin (R03182, EC 6.3.3.3). Catalysed by dethiobiotin synthetase: A7E77_05020.
(5) Dethiobiotin => Biotin. Dethiobiotin + Sulfur donor + 2 S-Adenosyl-L-methionine + 2 e- + 2 H+ <=> Biotin + 2 L-Methionine + 2 5'-Deoxyadenosine (R01078, EC 2.8.1.6). Catalysed by biotin synthase: A7E77_07855.

[Reaction sequence 2 (genes listed for only part of it)]
(1) Malonyl-[acyl-carrier protein] => Malonyl-[acp] methyl ester. Reaction R09543. No gene is listed for this step.
(2) Malonyl-[acp] methyl ester => 3-Ketoglutaryl-[acp] methyl ester. Malonyl-[acp] methyl ester + Malonyl-[acyl-carrier protein] <=> 3-Ketoglutaryl-[acp] methyl ester + CO2 + Acyl-carrier protein (R10115, EC 2.3.1.179). Catalysed by 3-oxoacyl-[acyl-carrier-protein] synthase II: A7E77_00515.
(3) 3-Ketoglutaryl-[acp] methyl ester => 3-Hydroxyglutaryl-[acp] methyl ester. 3-Ketoglutaryl-[acp] methyl ester + NADPH + H+ <=> 3-Hydroxyglutaryl-[acp] methyl ester + NADP+ (R10116, EC 1.1.1.100). Catalysed by 3-oxoacyl-[acyl-carrier protein] reductase: A7E77_00525, A7E77_03830, A7E77_10940.
(4) 3-Hydroxyglutaryl-[acp] methyl ester => Enoylglutaryl-[acp] methyl ester. 3-Hydroxyglutaryl-[acp] methyl ester <=> Enoylglutaryl-[acp] methyl ester + H2O (R10117, EC 4.2.1.59). Catalysed by 3-hydroxyacyl-[acyl-carrier-protein] dehydratase: A7E77_13515.
(5) Enoylglutaryl-[acp] methyl ester => Glutaryl-[acp] methyl ester. Enoylglutaryl-[acp] methyl ester + NADPH + H+ <=> Glutaryl-[acp] methyl ester + NADP+ (R10118, EC 1.3.1.10). Catalysed by enoyl-[acyl-carrier protein] reductase I: A7E77_04795.
(6) Glutaryl-[acp] methyl ester => 3-Ketopimeloyl-[acp] methyl ester. Glutaryl-[acp] methyl ester + Malonyl-[acyl-carrier protein] <=> 3-Ketopimeloyl-[acp] methyl ester + CO2 + Acyl-carrier protein (R10119, EC 2.3.1.179). Catalysed by 3-oxoacyl-[acyl-carrier-protein] synthase II: A7E77_00515.
(7) 3-Ketopimeloyl-[acp] methyl ester => 3-Hydroxypimeloyl-[acp] methyl ester. 3-Ketopimeloyl-[acp] methyl ester + NADPH + H+ <=> 3-Hydroxypimeloyl-[acp] methyl ester + NADP+ (R10120, EC 1.1.1.100). Catalysed by 3-oxoacyl-[acyl-carrier protein] reductase: A7E77_00525, A7E77_03830, A7E77_10940.
(8) 3-Hydroxypimeloyl-[acp] methyl ester => Enoylpimeloyl-[acp] methyl ester. 3-Hydroxypimeloyl-[acp] methyl ester <=> Enoylpimeloyl-[acp] methyl ester + H2O (R10121, EC 4.2.1.59). Catalysed by 3-hydroxyacyl-[acyl-carrier-protein] dehydratase: A7E77_13515.
(9) Enoylpimeloyl-[acp] methyl ester => Pimeloyl-[acyl-carrier protein] methyl ester. Enoylpimeloyl-[acp] methyl ester + NADPH + H+ <=> Pimeloyl-[acyl-carrier protein] methyl ester + NADP+ (R10122, EC 1.3.1.10). Catalysed by enoyl-[acyl-carrier protein] reductase I: A7E77_04795.
(10) Pimeloyl-[acyl-carrier protein] methyl ester => Pimeloyl-[acyl-carrier protein]. Reaction R09725. No gene is listed for this step.

[Further reactions]
* 8-Amino-7-(carboxyamino)nonanoate => Dethiobiotin. 8-Amino-7-(carboxyamino)nonanoate + ATP <=> Dethiobiotin + ADP + Orthophosphate (R12934, EC 6.3.3.3). Catalysed by dethiobiotin synthetase: A7E77_05020.
* Biotin => Biotinyl-5'-AMP. ATP + Biotin <=> Diphosphate + Biotinyl-5'-AMP (R01074, EC 6.3.4.15). Catalysed by BirA family transcriptional regulator, biotin operon repressor / biotin---[acetyl-CoA-carboxylase] ligase: A7E77_01095.
* Biotinyl-5'-AMP => Holo-[carboxylase]. Biotinyl-5'-AMP + Apo-[carboxylase] <=> AMP + Holo-[carboxylase] (R05145, EC 6.3.4.15). Catalysed by BirA family transcriptional regulator, biotin operon repressor / biotin---[acetyl-CoA-carboxylase] ligase: A7E77_01095.

[Other genes on the map]
* A7E77_12750: 8-amino-7-oxononanoate synthase [K00654; EC 2.3.1.50]

This pathway is Biotin metabolism - Sphingomonas sp. NIC1.
KEGG pathway snj00780
Class: Metabolism > Metabolism of cofactors and vitamins

[Modules complete in this genome]
* Biotin biosynthesis, pimeloyl-ACP/CoA => biotin (M00123)
